AGORA2 Staphylococcus aureus subsp aureus MRSA131: Glyoxylate and dicarboxylate metabolism
Organism: Staphylococcus aureus subsp aureus MRSA131
7 reactions and 10 genes.

1. Formate Dehydrogenase, EC 1.2.1.2
   Formate + NAD+ -> CO2 + NADH  (cytosol)
   Genes: HMPREF9528_RS11110 or HMPREF9528_RS04900 or HMPREF9528_RS11245

2. Glycoaldehyde:CO2 ligase, EC 4.1.1.40
   CO2 + glycolaldehyde -> H+ + 3-hydroxypyruvate  (cytosol)

3. glu-L[c]:ferredoxin oxidoreductase (transaminating), EC 1.4.7.1
   Oxidized ferredoxin + 2 L-glutamate <-> 2-Oxoglutarate + Reduced ferredoxin + L-glutamine  (cytosol)
   Genes: 754025.3.2496_5.peg or 754025.3.2497_5.peg

4. Glyoxylate Oxidase
   glyoxylate + H2O + NAD+ -> 2 H+ + NADH + oxalate(2-)  (cytosol)
   Genes: HMPREF9528_RS13880 or HMPREF9528_RS08615

5. Glycolate dehydrogenase (NAD), EC 1.1.1.26
   glyoxylate + H+ + NADH -> glycolate + NAD+  (cytosol)
   Genes: (HMPREF9528_RS08195 or HMPREF9528_RS11135) and (HMPREF9528_RS11135 or HMPREF9528_RS08195)

6. Glycolate Dehydrogenase (NADP), EC 1.1.1.79
   glyoxylate + H+ + NADPH -> glycolate + NADP+  (cytosol)
   Genes: (HMPREF9528_RS11135 or HMPREF9528_RS08195) and (HMPREF9528_RS08195 or HMPREF9528_RS11135)

7. Phosphoglycolate Phosphatase, EC 3.1.3.18
   2-phosphonatoglycolate(3-) + H2O -> glycolate + phosphate  (cytosol)
   Genes: HMPREF9528_RS11050

Genes: HMPREF9528_RS11110, HMPREF9528_RS04900, HMPREF9528_RS11245, 754025.3.2496_5.peg, 754025.3.2497_5.peg, HMPREF9528_RS13880, HMPREF9528_RS08615, HMPREF9528_RS08195, HMPREF9528_RS11135, HMPREF9528_RS11050